One subsystem of Model Exported from COBRA Toolbox (emilpaulitz/PCM), a genome-scale metabolic model of an organism or community that the file does not name: 5926 reactions and 125 genes (part 191 of 223).

reaction | equation | compartment | EC | gene rule | PMID
photosystem II | 2 H2O, water [chloroplast] + 4 H+, proton [chloroplast] + 4 Photon [chloroplast] + 2 Plastoquinone-9 [chloroplast] + 0.00847227 prot_G00024 [chloroplast] + 0.00585607 prot_G00137 [chloroplast] + 0.00852701 prot_G00232 [chloroplast] + 0.0043989 prot_G00284 [chloroplast] + 0.00411388 prot_G00503 [chloroplast] + 0.00354605 prot_G00579 [chloroplast] + 0.00334461 prot_G00816 [chloroplast] + 0.00721216 prot_G01079 [chloroplast] + 0.0106338 prot_G01365 [chloroplast] + 0.0170967 prot_G01601 [chloroplast] + 0.0033811 prot_G01684 [chloroplast] + 0.0266649 prot_G01698 [chloroplast] + 0.0118793 prot_G01706 [chloroplast] + 0.0144323 prot_P56761 [chloroplast] + 0.00342562 prot_P56779 [chloroplast] + 0.00150243 prot_P56781 [chloroplast] + 0.0025454 prot_P56782 [chloroplast] + 0.00239724 prot_P56790 [chloroplast] + 0.00163125 prot_P60129 [chloroplast] + 0.00139477 prot_P61839 [chloroplast] + 0.00161446 prot_P62095 [chloroplast] + 0.00152104 prot_P62100 [chloroplast] + 0.00138054 prot_P62109 [chloroplast] + 0.00172321 prot_P62113 [chloroplast] => O2, oxygen [chloroplast] + 4 H+, proton [thylakoidLumen] + 2 Plastoquinol-9 [chloroplast] | several | 1.10.3.9 | ATTanz_1_CG10190 and ATTanz_1_CG10540 and ATTanz_1_CG11030 and ATTanz_1_CG11570 and ATTanz_1_1G15490 and ATTanz_1_1G42390 and ATTanz_1_1G59910 and ATTanz_1_1G70640 and ATTanz_1_2G14190 and ATTanz_1_2G29960 and ATTanz_1_3G30260 and ATTanz_1_4G28350 and ATTanz_1_5G66040 and AtCg00070 and AtCg00080 and AtCg00220 and AtCg00270 and AtCg00300 and AtCg00550 and AtCg00560 and AtCg00570 and AtCg00580 and AtCg00690 and AtCg00700 | -
photosystem II | 2 H2O, water [chloroplast] + 4 H+, proton [chloroplast] + 4 Photon [chloroplast] + 2 Plastoquinone-9 [chloroplast] + 0.00847227 prot_G00024 [chloroplast] + 0.00585607 prot_G00137 [chloroplast] + 0.00852701 prot_G00232 [chloroplast] + 0.0043989 prot_G00284 [chloroplast] + 0.00411388 prot_G00503 [chloroplast] + 0.00354605 prot_G00579 [chloroplast] + 0.0105973 prot_G00800 [chloroplast] + 0.00334461 prot_G00816 [chloroplast] + 0.00747528 prot_G01199 [chloroplast] + 0.0118793 prot_G01575 [chloroplast] + 0.0162694 prot_G01576 [chloroplast] + 0.0266649 prot_G01698 [chloroplast] + 0.0033811 prot_G01765 [chloroplast] + 0.0144323 prot_P56761 [chloroplast] + 0.00342562 prot_P56779 [chloroplast] + 0.00150243 prot_P56781 [chloroplast] + 0.0025454 prot_P56782 [chloroplast] + 0.00239724 prot_P56790 [chloroplast] + 0.00163125 prot_P60129 [chloroplast] + 0.00139477 prot_P61839 [chloroplast] + 0.00161446 prot_P62095 [chloroplast] + 0.00152104 prot_P62100 [chloroplast] + 0.00138054 prot_P62109 [chloroplast] + 0.00172321 prot_P62113 [chloroplast] => O2, oxygen [chloroplast] + 4 H+, proton [thylakoidLumen] + 2 Plastoquinol-9 [chloroplast] | several | 1.10.3.9 | ATTanz_1_CG10110 and ATTanz_1_CG10540 and ATTanz_1_CG10730 and ATTanz_1_CG11360 and ATTanz_1_1G15490 and ATTanz_1_1G42390 and ATTanz_1_1G59910 and ATTanz_1_1G70640 and ATTanz_1_2G14190 and ATTanz_1_2G29960 and ATTanz_1_3G30260 and ATTanz_1_3G46540 and ATTanz_1_4G14150 and AtCg00070 and AtCg00080 and AtCg00220 and AtCg00270 and AtCg00300 and AtCg00550 and AtCg00560 and AtCg00570 and AtCg00580 and AtCg00690 and AtCg00700 | -
photosystem II | 2 H2O, water [chloroplast] + 4 H+, proton [chloroplast] + 4 Photon [chloroplast] + 2 Plastoquinone-9 [chloroplast] + 0.00847227 prot_G00024 [chloroplast] + 0.00585607 prot_G00137 [chloroplast] + 0.00852701 prot_G00232 [chloroplast] + 0.0043989 prot_G00284 [chloroplast] + 0.00411388 prot_G00503 [chloroplast] + 0.00354605 prot_G00579 [chloroplast] + 0.0105973 prot_G00800 [chloroplast] + 0.00334461 prot_G00816 [chloroplast] + 0.00747528 prot_G01199 [chloroplast] + 0.0033811 prot_G01568 [chloroplast] + 0.0106965 prot_G01588 [chloroplast] + 0.0266649 prot_G01619 [chloroplast] + 0.0170967 prot_G01639 [chloroplast] + 0.0144323 prot_P56761 [chloroplast] + 0.00342562 prot_P56779 [chloroplast] + 0.00150243 prot_P56781 [chloroplast] + 0.0025454 prot_P56782 [chloroplast] + 0.00239724 prot_P56790 [chloroplast] + 0.00163125 prot_P60129 [chloroplast] + 0.00139477 prot_P61839 [chloroplast] + 0.00161446 prot_P62095 [chloroplast] + 0.00152104 prot_P62100 [chloroplast] + 0.00138054 prot_P62109 [chloroplast] + 0.00172321 prot_P62113 [chloroplast] => O2, oxygen [chloroplast] + 4 H+, proton [thylakoidLumen] + 2 Plastoquinol-9 [chloroplast] | several | 1.10.3.9 | ATTanz_1_CG10360 and ATTanz_1_CG10500 and ATTanz_1_CG10930 and ATTanz_1_CG10940 and ATTanz_1_1G15490 and ATTanz_1_1G42390 and ATTanz_1_1G59910 and ATTanz_1_1G70640 and ATTanz_1_2G14190 and ATTanz_1_2G29960 and ATTanz_1_3G30260 and ATTanz_1_3G46540 and ATTanz_1_4G14150 and AtCg00070 and AtCg00080 and AtCg00220 and AtCg00270 and AtCg00300 and AtCg00550 and AtCg00560 and AtCg00570 and AtCg00580 and AtCg00690 and AtCg00700 | -
photosystem II | 2 H2O, water [chloroplast] + 4 H+, proton [chloroplast] + 4 Photon [chloroplast] + 2 Plastoquinone-9 [chloroplast] + 0.00847227 prot_G00024 [chloroplast] + 0.00585607 prot_G00137 [chloroplast] + 0.00852701 prot_G00232 [chloroplast] + 0.0043989 prot_G00284 [chloroplast] + 0.00411388 prot_G00503 [chloroplast] + 0.00354605 prot_G00579 [chloroplast] + 0.0105973 prot_G00800 [chloroplast] + 0.00334461 prot_G00816 [chloroplast] + 0.00747528 prot_G01199 [chloroplast] + 0.0162694 prot_G01576 [chloroplast] + 0.0118793 prot_G01589 [chloroplast] + 0.0266649 prot_G01698 [chloroplast] + 0.0033811 prot_G01740 [chloroplast] + 0.0144323 prot_P56761 [chloroplast] + 0.00342562 prot_P56779 [chloroplast] + 0.00150243 prot_P56781 [chloroplast] + 0.0025454 prot_P56782 [chloroplast] + 0.00239724 prot_P56790 [chloroplast] + 0.00163125 prot_P60129 [chloroplast] + 0.00139477 prot_P61839 [chloroplast] + 0.00161446 prot_P62095 [chloroplast] + 0.00152104 prot_P62100 [chloroplast] + 0.00138054 prot_P62109 [chloroplast] + 0.00172321 prot_P62113 [chloroplast] => O2, oxygen [chloroplast] + 4 H+, proton [thylakoidLumen] + 2 Plastoquinol-9 [chloroplast] | several | 1.10.3.9 | ATTanz_1_CG10300 and ATTanz_1_CG10540 and ATTanz_1_CG10730 and ATTanz_1_CG11160 and ATTanz_1_1G15490 and ATTanz_1_1G42390 and ATTanz_1_1G59910 and ATTanz_1_1G70640 and ATTanz_1_2G14190 and ATTanz_1_2G29960 and ATTanz_1_3G30260 and ATTanz_1_3G46540 and ATTanz_1_4G14150 and AtCg00070 and AtCg00080 and AtCg00220 and AtCg00270 and AtCg00300 and AtCg00550 and AtCg00560 and AtCg00570 and AtCg00580 and AtCg00690 and AtCg00700 | -
photosystem II | 2 H2O, water [chloroplast] + 4 H+, proton [chloroplast] + 4 Photon [chloroplast] + 2 Plastoquinone-9 [chloroplast] + 0.00847227 prot_G00024 [chloroplast] + 0.00585607 prot_G00137 [chloroplast] + 0.00852701 prot_G00232 [chloroplast] + 0.0043989 prot_G00284 [chloroplast] + 0.00411388 prot_G00503 [chloroplast] + 0.00354605 prot_G00579 [chloroplast] + 0.0105973 prot_G00800 [chloroplast] + 0.00334461 prot_G00816 [chloroplast] + 0.00747528 prot_G01199 [chloroplast] + 0.0118793 prot_G01575 [chloroplast] + 0.0033811 prot_G01636 [chloroplast] + 0.0170967 prot_G01717 [chloroplast] + 0.014829 prot_G01779 [chloroplast] + 0.0144323 prot_P56761 [chloroplast] + 0.00342562 prot_P56779 [chloroplast] + 0.00150243 prot_P56781 [chloroplast] + 0.0025454 prot_P56782 [chloroplast] + 0.00239724 prot_P56790 [chloroplast] + 0.00163125 prot_P60129 [chloroplast] + 0.00139477 prot_P61839 [chloroplast] + 0.00161446 prot_P62095 [chloroplast] + 0.00152104 prot_P62100 [chloroplast] + 0.00138054 prot_P62109 [chloroplast] + 0.00172321 prot_P62113 [chloroplast] => O2, oxygen [chloroplast] + 4 H+, proton [thylakoidLumen] + 2 Plastoquinol-9 [chloroplast] | several | 1.10.3.9 | ATTanz_1_CG10110 and ATTanz_1_CG10430 and ATTanz_1_CG11040 and ATTanz_1_CG11150 and ATTanz_1_1G15490 and ATTanz_1_1G42390 and ATTanz_1_1G59910 and ATTanz_1_1G70640 and ATTanz_1_2G14190 and ATTanz_1_2G29960 and ATTanz_1_3G30260 and ATTanz_1_3G46540 and ATTanz_1_4G14150 and AtCg00070 and AtCg00080 and AtCg00220 and AtCg00270 and AtCg00300 and AtCg00550 and AtCg00560 and AtCg00570 and AtCg00580 and AtCg00690 and AtCg00700 | -
photosystem II | 2 H2O, water [chloroplast] + 4 H+, proton [chloroplast] + 4 Photon [chloroplast] + 2 Plastoquinone-9 [chloroplast] + 0.00847227 prot_G00024 [chloroplast] + 0.00585607 prot_G00137 [chloroplast] + 0.00852701 prot_G00232 [chloroplast] + 0.0043989 prot_G00284 [chloroplast] + 0.00411388 prot_G00503 [chloroplast] + 0.00354605 prot_G00579 [chloroplast] + 0.0105973 prot_G00800 [chloroplast] + 0.00334461 prot_G00816 [chloroplast] + 0.00747528 prot_G01199 [chloroplast] + 0.0118793 prot_G01575 [chloroplast] + 0.0170967 prot_G01601 [chloroplast] + 0.0033811 prot_G01740 [chloroplast] + 0.014829 prot_G01779 [chloroplast] + 0.0144323 prot_P56761 [chloroplast] + 0.00342562 prot_P56779 [chloroplast] + 0.00150243 prot_P56781 [chloroplast] + 0.0025454 prot_P56782 [chloroplast] + 0.00239724 prot_P56790 [chloroplast] + 0.00163125 prot_P60129 [chloroplast] + 0.00139477 prot_P61839 [chloroplast] + 0.00161446 prot_P62095 [chloroplast] + 0.00152104 prot_P62100 [chloroplast] + 0.00138054 prot_P62109 [chloroplast] + 0.00172321 prot_P62113 [chloroplast] => O2, oxygen [chloroplast] + 4 H+, proton [thylakoidLumen] + 2 Plastoquinol-9 [chloroplast] | several | 1.10.3.9 | ATTanz_1_CG10110 and ATTanz_1_CG10430 and ATTanz_1_CG11030 and ATTanz_1_CG11160 and ATTanz_1_1G15490 and ATTanz_1_1G42390 and ATTanz_1_1G59910 and ATTanz_1_1G70640 and ATTanz_1_2G14190 and ATTanz_1_2G29960 and ATTanz_1_3G30260 and ATTanz_1_3G46540 and ATTanz_1_4G14150 and AtCg00070 and AtCg00080 and AtCg00220 and AtCg00270 and AtCg00300 and AtCg00550 and AtCg00560 and AtCg00570 and AtCg00580 and AtCg00690 and AtCg00700 | -
photosystem II | 2 H2O, water [chloroplast] + 4 H+, proton [chloroplast] + 4 Photon [chloroplast] + 2 Plastoquinone-9 [chloroplast] + 0.00847227 prot_G00024 [chloroplast] + 0.00585607 prot_G00137 [chloroplast] + 0.00852701 prot_G00232 [chloroplast] + 0.0043989 prot_G00284 [chloroplast] + 0.00411388 prot_G00503 [chloroplast] + 0.00354605 prot_G00579 [chloroplast] + 0.0105973 prot_G00800 [chloroplast] + 0.00334461 prot_G00816 [chloroplast] + 0.00747528 prot_G01199 [chloroplast] + 0.0033811 prot_G01568 [chloroplast] + 0.0118793 prot_G01575 [chloroplast] + 0.0170967 prot_G01673 [chloroplast] + 0.014829 prot_G01779 [chloroplast] + 0.0144323 prot_P56761 [chloroplast] + 0.00342562 prot_P56779 [chloroplast] + 0.00150243 prot_P56781 [chloroplast] + 0.0025454 prot_P56782 [chloroplast] + 0.00239724 prot_P56790 [chloroplast] + 0.00163125 prot_P60129 [chloroplast] + 0.00139477 prot_P61839 [chloroplast] + 0.00161446 prot_P62095 [chloroplast] + 0.00152104 prot_P62100 [chloroplast] + 0.00138054 prot_P62109 [chloroplast] + 0.00172321 prot_P62113 [chloroplast] => O2, oxygen [chloroplast] + 4 H+, proton [thylakoidLumen] + 2 Plastoquinol-9 [chloroplast] | several | 1.10.3.9 | ATTanz_1_CG10110 and ATTanz_1_CG10430 and ATTanz_1_CG10940 and ATTanz_1_CG11250 and ATTanz_1_1G15490 and ATTanz_1_1G42390 and ATTanz_1_1G59910 and ATTanz_1_1G70640 and ATTanz_1_2G14190 and ATTanz_1_2G29960 and ATTanz_1_3G30260 and ATTanz_1_3G46540 and ATTanz_1_4G14150 and AtCg00070 and AtCg00080 and AtCg00220 and AtCg00270 and AtCg00300 and AtCg00550 and AtCg00560 and AtCg00570 and AtCg00580 and AtCg00690 and AtCg00700 | -
photosystem II | 2 H2O, water [chloroplast] + 4 H+, proton [chloroplast] + 4 Photon [chloroplast] + 2 Plastoquinone-9 [chloroplast] + 0.00847227 prot_G00024 [chloroplast] + 0.00585607 prot_G00137 [chloroplast] + 0.00852701 prot_G00232 [chloroplast] + 0.0043989 prot_G00284 [chloroplast] + 0.00411388 prot_G00503 [chloroplast] + 0.00354605 prot_G00579 [chloroplast] + 0.0105973 prot_G00800 [chloroplast] + 0.00334461 prot_G00816 [chloroplast] + 0.00747528 prot_G01199 [chloroplast] + 0.0118793 prot_G01575 [chloroplast] + 0.0170967 prot_G01639 [chloroplast] + 0.0033811 prot_G01664 [chloroplast] + 0.014829 prot_G01779 [chloroplast] + 0.0144323 prot_P56761 [chloroplast] + 0.00342562 prot_P56779 [chloroplast] + 0.00150243 prot_P56781 [chloroplast] + 0.0025454 prot_P56782 [chloroplast] + 0.00239724 prot_P56790 [chloroplast] + 0.00163125 prot_P60129 [chloroplast] + 0.00139477 prot_P61839 [chloroplast] + 0.00161446 prot_P62095 [chloroplast] + 0.00152104 prot_P62100 [chloroplast] + 0.00138054 prot_P62109 [chloroplast] + 0.00172321 prot_P62113 [chloroplast] => O2, oxygen [chloroplast] + 4 H+, proton [thylakoidLumen] + 2 Plastoquinol-9 [chloroplast] | several | 1.10.3.9 | ATTanz_1_CG10110 and ATTanz_1_CG10430 and ATTanz_1_CG10930 and ATTanz_1_CG11260 and ATTanz_1_1G15490 and ATTanz_1_1G42390 and ATTanz_1_1G59910 and ATTanz_1_1G70640 and ATTanz_1_2G14190 and ATTanz_1_2G29960 and ATTanz_1_3G30260 and ATTanz_1_3G46540 and ATTanz_1_4G14150 and AtCg00070 and AtCg00080 and AtCg00220 and AtCg00270 and AtCg00300 and AtCg00550 and AtCg00560 and AtCg00570 and AtCg00580 and AtCg00690 and AtCg00700 | -
photosystem II | 2 H2O, water [chloroplast] + 4 H+, proton [chloroplast] + 4 Photon [chloroplast] + 2 Plastoquinone-9 [chloroplast] + 0.00847227 prot_G00024 [chloroplast] + 0.00585607 prot_G00137 [chloroplast] + 0.00852701 prot_G00232 [chloroplast] + 0.0043989 prot_G00284 [chloroplast] + 0.00411388 prot_G00503 [chloroplast] + 0.00354605 prot_G00579 [chloroplast] + 0.0105973 prot_G00800 [chloroplast] + 0.00334461 prot_G00816 [chloroplast] + 0.00747528 prot_G01199 [chloroplast] + 0.0118793 prot_G01575 [chloroplast] + 0.0162694 prot_G01576 [chloroplast] + 0.0033811 prot_G01722 [chloroplast] + 0.014829 prot_G01779 [chloroplast] + 0.0144323 prot_P56761 [chloroplast] + 0.00342562 prot_P56779 [chloroplast] + 0.00150243 prot_P56781 [chloroplast] + 0.0025454 prot_P56782 [chloroplast] + 0.00239724 prot_P56790 [chloroplast] + 0.00163125 prot_P60129 [chloroplast] + 0.00139477 prot_P61839 [chloroplast] + 0.00161446 prot_P62095 [chloroplast] + 0.00152104 prot_P62100 [chloroplast] + 0.00138054 prot_P62109 [chloroplast] + 0.00172321 prot_P62113 [chloroplast] => O2, oxygen [chloroplast] + 4 H+, proton [thylakoidLumen] + 2 Plastoquinol-9 [chloroplast] | several | 1.10.3.9 | ATTanz_1_CG10110 and ATTanz_1_CG10430 and ATTanz_1_CG10730 and ATTanz_1_CG11460 and ATTanz_1_1G15490 and ATTanz_1_1G42390 and ATTanz_1_1G59910 and ATTanz_1_1G70640 and ATTanz_1_2G14190 and ATTanz_1_2G29960 and ATTanz_1_3G30260 and ATTanz_1_3G46540 and ATTanz_1_4G14150 and AtCg00070 and AtCg00080 and AtCg00220 and AtCg00270 and AtCg00300 and AtCg00550 and AtCg00560 and AtCg00570 and AtCg00580 and AtCg00690 and AtCg00700 | -
photosystem II | 2 H2O, water [chloroplast] + 4 H+, proton [chloroplast] + 4 Photon [chloroplast] + 2 Plastoquinone-9 [chloroplast] + 0.00847227 prot_G00024 [chloroplast] + 0.00585607 prot_G00137 [chloroplast] + 0.00852701 prot_G00232 [chloroplast] + 0.0043989 prot_G00284 [chloroplast] + 0.00411388 prot_G00503 [chloroplast] + 0.00354605 prot_G00579 [chloroplast] + 0.0105973 prot_G00800 [chloroplast] + 0.00334461 prot_G00816 [chloroplast] + 0.00747528 prot_G01199 [chloroplast] + 0.0266649 prot_G01619 [chloroplast] + 0.0033811 prot_G01636 [chloroplast] + 0.0170967 prot_G01717 [chloroplast] + 0.0118793 prot_G01726 [chloroplast] + 0.0144323 prot_P56761 [chloroplast] + 0.00342562 prot_P56779 [chloroplast] + 0.00150243 prot_P56781 [chloroplast] + 0.0025454 prot_P56782 [chloroplast] + 0.00239724 prot_P56790 [chloroplast] + 0.00163125 prot_P60129 [chloroplast] + 0.00139477 prot_P61839 [chloroplast] + 0.00161446 prot_P62095 [chloroplast] + 0.00152104 prot_P62100 [chloroplast] + 0.00138054 prot_P62109 [chloroplast] + 0.00172321 prot_P62113 [chloroplast] => O2, oxygen [chloroplast] + 4 H+, proton [thylakoidLumen] + 2 Plastoquinol-9 [chloroplast] | several | 1.10.3.9 | ATTanz_1_CG10040 and ATTanz_1_CG10500 and ATTanz_1_CG11040 and ATTanz_1_CG11150 and ATTanz_1_1G15490 and ATTanz_1_1G42390 and ATTanz_1_1G59910 and ATTanz_1_1G70640 and ATTanz_1_2G14190 and ATTanz_1_2G29960 and ATTanz_1_3G30260 and ATTanz_1_3G46540 and ATTanz_1_4G14150 and AtCg00070 and AtCg00080 and AtCg00220 and AtCg00270 and AtCg00300 and AtCg00550 and AtCg00560 and AtCg00570 and AtCg00580 and AtCg00690 and AtCg00700 | -
photosystem II | 2 H2O, water [chloroplast] + 4 H+, proton [chloroplast] + 4 Photon [chloroplast] + 2 Plastoquinone-9 [chloroplast] + 0.00847227 prot_G00024 [chloroplast] + 0.00585607 prot_G00137 [chloroplast] + 0.00852701 prot_G00232 [chloroplast] + 0.0043989 prot_G00284 [chloroplast] + 0.00411388 prot_G00503 [chloroplast] + 0.00354605 prot_G00579 [chloroplast] + 0.0105973 prot_G00800 [chloroplast] + 0.00334461 prot_G00816 [chloroplast] + 0.00747528 prot_G01199 [chloroplast] + 0.0170967 prot_G01601 [chloroplast] + 0.0266649 prot_G01619 [chloroplast] + 0.0118793 prot_G01726 [chloroplast] + 0.0033811 prot_G01740 [chloroplast] + 0.0144323 prot_P56761 [chloroplast] + 0.00342562 prot_P56779 [chloroplast] + 0.00150243 prot_P56781 [chloroplast] + 0.0025454 prot_P56782 [chloroplast] + 0.00239724 prot_P56790 [chloroplast] + 0.00163125 prot_P60129 [chloroplast] + 0.00139477 prot_P61839 [chloroplast] + 0.00161446 prot_P62095 [chloroplast] + 0.00152104 prot_P62100 [chloroplast] + 0.00138054 prot_P62109 [chloroplast] + 0.00172321 prot_P62113 [chloroplast] => O2, oxygen [chloroplast] + 4 H+, proton [thylakoidLumen] + 2 Plastoquinol-9 [chloroplast] | several | 1.10.3.9 | ATTanz_1_CG10040 and ATTanz_1_CG10500 and ATTanz_1_CG11030 and ATTanz_1_CG11160 and ATTanz_1_1G15490 and ATTanz_1_1G42390 and ATTanz_1_1G59910 and ATTanz_1_1G70640 and ATTanz_1_2G14190 and ATTanz_1_2G29960 and ATTanz_1_3G30260 and ATTanz_1_3G46540 and ATTanz_1_4G14150 and AtCg00070 and AtCg00080 and AtCg00220 and AtCg00270 and AtCg00300 and AtCg00550 and AtCg00560 and AtCg00570 and AtCg00580 and AtCg00690 and AtCg00700 | -
photosystem II | 2 H2O, water [chloroplast] + 4 H+, proton [chloroplast] + 4 Photon [chloroplast] + 2 Plastoquinone-9 [chloroplast] + 0.00847227 prot_G00024 [chloroplast] + 0.00585607 prot_G00137 [chloroplast] + 0.00852701 prot_G00232 [chloroplast] + 0.0043989 prot_G00284 [chloroplast] + 0.00411388 prot_G00503 [chloroplast] + 0.00354605 prot_G00579 [chloroplast] + 0.00334461 prot_G00816 [chloroplast] + 0.00721216 prot_G01079 [chloroplast] + 0.0106338 prot_G01365 [chloroplast] + 0.0118793 prot_G01706 [chloroplast] + 0.0033811 prot_G01765 [chloroplast] + 0.0167511 prot_G01767 [chloroplast] + 0.014829 prot_G01779 [chloroplast] + 0.0144323 prot_P56761 [chloroplast] + 0.00342562 prot_P56779 [chloroplast] + 0.00150243 prot_P56781 [chloroplast] + 0.0025454 prot_P56782 [chloroplast] + 0.00239724 prot_P56790 [chloroplast] + 0.00163125 prot_P60129 [chloroplast] + 0.00139477 prot_P61839 [chloroplast] + 0.00161446 prot_P62095 [chloroplast] + 0.00152104 prot_P62100 [chloroplast] + 0.00138054 prot_P62109 [chloroplast] + 0.00172321 prot_P62113 [chloroplast] => O2, oxygen [chloroplast] + 4 H+, proton [thylakoidLumen] + 2 Plastoquinol-9 [chloroplast] | several | 1.10.3.9 | ATTanz_1_CG10190 and ATTanz_1_CG10430 and ATTanz_1_CG11350 and ATTanz_1_CG11360 and ATTanz_1_1G15490 and ATTanz_1_1G42390 and ATTanz_1_1G59910 and ATTanz_1_1G70640 and ATTanz_1_2G14190 and ATTanz_1_2G29960 and ATTanz_1_3G30260 and ATTanz_1_4G28350 and ATTanz_1_5G66040 and AtCg00070 and AtCg00080 and AtCg00220 and AtCg00270 and AtCg00300 and AtCg00550 and AtCg00560 and AtCg00570 and AtCg00580 and AtCg00690 and AtCg00700 | -
photosystem II | 2 H2O, water [chloroplast] + 4 H+, proton [chloroplast] + 4 Photon [chloroplast] + 2 Plastoquinone-9 [chloroplast] + 0.00847227 prot_G00024 [chloroplast] + 0.00585607 prot_G00137 [chloroplast] + 0.00852701 prot_G00232 [chloroplast] + 0.0043989 prot_G00284 [chloroplast] + 0.00411388 prot_G00503 [chloroplast] + 0.00354605 prot_G00579 [chloroplast] + 0.0105973 prot_G00800 [chloroplast] + 0.00334461 prot_G00816 [chloroplast] + 0.00747528 prot_G01199 [chloroplast] + 0.0033811 prot_G01568 [chloroplast] + 0.0266649 prot_G01619 [chloroplast] + 0.0170967 prot_G01673 [chloroplast] + 0.0118793 prot_G01726 [chloroplast] + 0.0144323 prot_P56761 [chloroplast] + 0.00342562 prot_P56779 [chloroplast] + 0.00150243 prot_P56781 [chloroplast] + 0.0025454 prot_P56782 [chloroplast] + 0.00239724 prot_P56790 [chloroplast] + 0.00163125 prot_P60129 [chloroplast] + 0.00139477 prot_P61839 [chloroplast] + 0.00161446 prot_P62095 [chloroplast] + 0.00152104 prot_P62100 [chloroplast] + 0.00138054 prot_P62109 [chloroplast] + 0.00172321 prot_P62113 [chloroplast] => O2, oxygen [chloroplast] + 4 H+, proton [thylakoidLumen] + 2 Plastoquinol-9 [chloroplast] | several | 1.10.3.9 | ATTanz_1_CG10040 and ATTanz_1_CG10500 and ATTanz_1_CG10940 and ATTanz_1_CG11250 and ATTanz_1_1G15490 and ATTanz_1_1G42390 and ATTanz_1_1G59910 and ATTanz_1_1G70640 and ATTanz_1_2G14190 and ATTanz_1_2G29960 and ATTanz_1_3G30260 and ATTanz_1_3G46540 and ATTanz_1_4G14150 and AtCg00070 and AtCg00080 and AtCg00220 and AtCg00270 and AtCg00300 and AtCg00550 and AtCg00560 and AtCg00570 and AtCg00580 and AtCg00690 and AtCg00700 | -
photosystem II | 2 H2O, water [chloroplast] + 4 H+, proton [chloroplast] + 4 Photon [chloroplast] + 2 Plastoquinone-9 [chloroplast] + 0.00847227 prot_G00024 [chloroplast] + 0.00585607 prot_G00137 [chloroplast] + 0.00852701 prot_G00232 [chloroplast] + 0.0043989 prot_G00284 [chloroplast] + 0.00411388 prot_G00503 [chloroplast] + 0.00354605 prot_G00579 [chloroplast] + 0.0105973 prot_G00800 [chloroplast] + 0.00334461 prot_G00816 [chloroplast] + 0.00747528 prot_G01199 [chloroplast] + 0.0266649 prot_G01619 [chloroplast] + 0.0170967 prot_G01639 [chloroplast] + 0.0033811 prot_G01664 [chloroplast] + 0.0118793 prot_G01726 [chloroplast] + 0.0144323 prot_P56761 [chloroplast] + 0.00342562 prot_P56779 [chloroplast] + 0.00150243 prot_P56781 [chloroplast] + 0.0025454 prot_P56782 [chloroplast] + 0.00239724 prot_P56790 [chloroplast] + 0.00163125 prot_P60129 [chloroplast] + 0.00139477 prot_P61839 [chloroplast] + 0.00161446 prot_P62095 [chloroplast] + 0.00152104 prot_P62100 [chloroplast] + 0.00138054 prot_P62109 [chloroplast] + 0.00172321 prot_P62113 [chloroplast] => O2, oxygen [chloroplast] + 4 H+, proton [thylakoidLumen] + 2 Plastoquinol-9 [chloroplast] | several | 1.10.3.9 | ATTanz_1_CG10040 and ATTanz_1_CG10500 and ATTanz_1_CG10930 and ATTanz_1_CG11260 and ATTanz_1_1G15490 and ATTanz_1_1G42390 and ATTanz_1_1G59910 and ATTanz_1_1G70640 and ATTanz_1_2G14190 and ATTanz_1_2G29960 and ATTanz_1_3G30260 and ATTanz_1_3G46540 and ATTanz_1_4G14150 and AtCg00070 and AtCg00080 and AtCg00220 and AtCg00270 and AtCg00300 and AtCg00550 and AtCg00560 and AtCg00570 and AtCg00580 and AtCg00690 and AtCg00700 | -
photosystem II | 2 H2O, water [chloroplast] + 4 H+, proton [chloroplast] + 4 Photon [chloroplast] + 2 Plastoquinone-9 [chloroplast] + 0.00847227 prot_G00024 [chloroplast] + 0.00585607 prot_G00137 [chloroplast] + 0.00852701 prot_G00232 [chloroplast] + 0.0043989 prot_G00284 [chloroplast] + 0.00411388 prot_G00503 [chloroplast] + 0.00354605 prot_G00579 [chloroplast] + 0.0105973 prot_G00800 [chloroplast] + 0.00334461 prot_G00816 [chloroplast] + 0.00747528 prot_G01199 [chloroplast] + 0.0162694 prot_G01576 [chloroplast] + 0.0266649 prot_G01619 [chloroplast] + 0.0033811 prot_G01722 [chloroplast] + 0.0118793 prot_G01726 [chloroplast] + 0.0144323 prot_P56761 [chloroplast] + 0.00342562 prot_P56779 [chloroplast] + 0.00150243 prot_P56781 [chloroplast] + 0.0025454 prot_P56782 [chloroplast] + 0.00239724 prot_P56790 [chloroplast] + 0.00163125 prot_P60129 [chloroplast] + 0.00139477 prot_P61839 [chloroplast] + 0.00161446 prot_P62095 [chloroplast] + 0.00152104 prot_P62100 [chloroplast] + 0.00138054 prot_P62109 [chloroplast] + 0.00172321 prot_P62113 [chloroplast] => O2, oxygen [chloroplast] + 4 H+, proton [thylakoidLumen] + 2 Plastoquinol-9 [chloroplast] | several | 1.10.3.9 | ATTanz_1_CG10040 and ATTanz_1_CG10500 and ATTanz_1_CG10730 and ATTanz_1_CG11460 and ATTanz_1_1G15490 and ATTanz_1_1G42390 and ATTanz_1_1G59910 and ATTanz_1_1G70640 and ATTanz_1_2G14190 and ATTanz_1_2G29960 and ATTanz_1_3G30260 and ATTanz_1_3G46540 and ATTanz_1_4G14150 and AtCg00070 and AtCg00080 and AtCg00220 and AtCg00270 and AtCg00300 and AtCg00550 and AtCg00560 and AtCg00570 and AtCg00580 and AtCg00690 and AtCg00700 | -
photosystem II | 2 H2O, water [chloroplast] + 4 H+, proton [chloroplast] + 4 Photon [chloroplast] + 2 Plastoquinone-9 [chloroplast] + 0.00847227 prot_G00024 [chloroplast] + 0.00585607 prot_G00137 [chloroplast] + 0.00852701 prot_G00232 [chloroplast] + 0.0043989 prot_G00284 [chloroplast] + 0.00411388 prot_G00503 [chloroplast] + 0.00354605 prot_G00579 [chloroplast] + 0.0105973 prot_G00800 [chloroplast] + 0.00334461 prot_G00816 [chloroplast] + 0.00747528 prot_G01199 [chloroplast] + 0.0162694 prot_G01576 [chloroplast] + 0.0106965 prot_G01588 [chloroplast] + 0.0033811 prot_G01636 [chloroplast] + 0.0266649 prot_G01696 [chloroplast] + 0.0144323 prot_P56761 [chloroplast] + 0.00342562 prot_P56779 [chloroplast] + 0.00150243 prot_P56781 [chloroplast] + 0.0025454 prot_P56782 [chloroplast] + 0.00239724 prot_P56790 [chloroplast] + 0.00163125 prot_P60129 [chloroplast] + 0.00139477 prot_P61839 [chloroplast] + 0.00161446 prot_P62095 [chloroplast] + 0.00152104 prot_P62100 [chloroplast] + 0.00138054 prot_P62109 [chloroplast] + 0.00172321 prot_P62113 [chloroplast] => O2, oxygen [chloroplast] + 4 H+, proton [thylakoidLumen] + 2 Plastoquinol-9 [chloroplast] | several | 1.10.3.9 | ATTanz_1_CG10360 and ATTanz_1_CG10590 and ATTanz_1_CG10730 and ATTanz_1_CG11040 and ATTanz_1_1G15490 and ATTanz_1_1G42390 and ATTanz_1_1G59910 and ATTanz_1_1G70640 and ATTanz_1_2G14190 and ATTanz_1_2G29960 and ATTanz_1_3G30260 and ATTanz_1_3G46540 and ATTanz_1_4G14150 and AtCg00070 and AtCg00080 and AtCg00220 and AtCg00270 and AtCg00300 and AtCg00550 and AtCg00560 and AtCg00570 and AtCg00580 and AtCg00690 and AtCg00700 | -
photosystem II | 2 H2O, water [chloroplast] + 4 H+, proton [chloroplast] + 4 Photon [chloroplast] + 2 Plastoquinone-9 [chloroplast] + 0.00847227 prot_G00024 [chloroplast] + 0.00585607 prot_G00137 [chloroplast] + 0.00852701 prot_G00232 [chloroplast] + 0.0043989 prot_G00284 [chloroplast] + 0.00411388 prot_G00503 [chloroplast] + 0.00354605 prot_G00579 [chloroplast] + 0.0105973 prot_G00800 [chloroplast] + 0.00334461 prot_G00816 [chloroplast] + 0.00747528 prot_G01199 [chloroplast] + 0.0162694 prot_G01576 [chloroplast] + 0.0118793 prot_G01589 [chloroplast] + 0.0033811 prot_G01664 [chloroplast] + 0.014829 prot_G01779 [chloroplast] + 0.0144323 prot_P56761 [chloroplast] + 0.00342562 prot_P56779 [chloroplast] + 0.00150243 prot_P56781 [chloroplast] + 0.0025454 prot_P56782 [chloroplast] + 0.00239724 prot_P56790 [chloroplast] + 0.00163125 prot_P60129 [chloroplast] + 0.00139477 prot_P61839 [chloroplast] + 0.00161446 prot_P62095 [chloroplast] + 0.00152104 prot_P62100 [chloroplast] + 0.00138054 prot_P62109 [chloroplast] + 0.00172321 prot_P62113 [chloroplast] => O2, oxygen [chloroplast] + 4 H+, proton [thylakoidLumen] + 2 Plastoquinol-9 [chloroplast] | several | 1.10.3.9 | ATTanz_1_CG10300 and ATTanz_1_CG10430 and ATTanz_1_CG10730 and ATTanz_1_CG11260 and ATTanz_1_1G15490 and ATTanz_1_1G42390 and ATTanz_1_1G59910 and ATTanz_1_1G70640 and ATTanz_1_2G14190 and ATTanz_1_2G29960 and ATTanz_1_3G30260 and ATTanz_1_3G46540 and ATTanz_1_4G14150 and AtCg00070 and AtCg00080 and AtCg00220 and AtCg00270 and AtCg00300 and AtCg00550 and AtCg00560 and AtCg00570 and AtCg00580 and AtCg00690 and AtCg00700 | -
photosystem II | 2 H2O, water [chloroplast] + 4 H+, proton [chloroplast] + 4 Photon [chloroplast] + 2 Plastoquinone-9 [chloroplast] + 0.00847227 prot_G00024 [chloroplast] + 0.00585607 prot_G00137 [chloroplast] + 0.00852701 prot_G00232 [chloroplast] + 0.0043989 prot_G00284 [chloroplast] + 0.00411388 prot_G00503 [chloroplast] + 0.00354605 prot_G00579 [chloroplast] + 0.0105973 prot_G00800 [chloroplast] + 0.00334461 prot_G00816 [chloroplast] + 0.00747528 prot_G01199 [chloroplast] + 0.0162694 prot_G01576 [chloroplast] + 0.0033811 prot_G01664 [chloroplast] + 0.0266649 prot_G01698 [chloroplast] + 0.0118793 prot_G01706 [chloroplast] + 0.0144323 prot_P56761 [chloroplast] + 0.00342562 prot_P56779 [chloroplast] + 0.00150243 prot_P56781 [chloroplast] + 0.0025454 prot_P56782 [chloroplast] + 0.00239724 prot_P56790 [chloroplast] + 0.00163125 prot_P60129 [chloroplast] + 0.00139477 prot_P61839 [chloroplast] + 0.00161446 prot_P62095 [chloroplast] + 0.00152104 prot_P62100 [chloroplast] + 0.00138054 prot_P62109 [chloroplast] + 0.00172321 prot_P62113 [chloroplast] => O2, oxygen [chloroplast] + 4 H+, proton [thylakoidLumen] + 2 Plastoquinol-9 [chloroplast] | several | 1.10.3.9 | ATTanz_1_CG10190 and ATTanz_1_CG10540 and ATTanz_1_CG10730 and ATTanz_1_CG11260 and ATTanz_1_1G15490 and ATTanz_1_1G42390 and ATTanz_1_1G59910 and ATTanz_1_1G70640 and ATTanz_1_2G14190 and ATTanz_1_2G29960 and ATTanz_1_3G30260 and ATTanz_1_3G46540 and ATTanz_1_4G14150 and AtCg00070 and AtCg00080 and AtCg00220 and AtCg00270 and AtCg00300 and AtCg00550 and AtCg00560 and AtCg00570 and AtCg00580 and AtCg00690 and AtCg00700 | -
photosystem II | 2 H2O, water [chloroplast] + 4 H+, proton [chloroplast] + 4 Photon [chloroplast] + 2 Plastoquinone-9 [chloroplast] + 0.00847227 prot_G00024 [chloroplast] + 0.00585607 prot_G00137 [chloroplast] + 0.00852701 prot_G00232 [chloroplast] + 0.0043989 prot_G00284 [chloroplast] + 0.00411388 prot_G00503 [chloroplast] + 0.00354605 prot_G00579 [chloroplast] + 0.0105973 prot_G00800 [chloroplast] + 0.00334461 prot_G00816 [chloroplast] + 0.00747528 prot_G01199 [chloroplast] + 0.0118793 prot_G01575 [chloroplast] + 0.0170967 prot_G01601 [chloroplast] + 0.0033811 prot_G01636 [chloroplast] + 0.0266649 prot_G01698 [chloroplast] + 0.0144323 prot_P56761 [chloroplast] + 0.00342562 prot_P56779 [chloroplast] + 0.00150243 prot_P56781 [chloroplast] + 0.0025454 prot_P56782 [chloroplast] + 0.00239724 prot_P56790 [chloroplast] + 0.00163125 prot_P60129 [chloroplast] + 0.00139477 prot_P61839 [chloroplast] + 0.00161446 prot_P62095 [chloroplast] + 0.00152104 prot_P62100 [chloroplast] + 0.00138054 prot_P62109 [chloroplast] + 0.00172321 prot_P62113 [chloroplast] => O2, oxygen [chloroplast] + 4 H+, proton [thylakoidLumen] + 2 Plastoquinol-9 [chloroplast] | several | 1.10.3.9 | ATTanz_1_CG10110 and ATTanz_1_CG10540 and ATTanz_1_CG11030 and ATTanz_1_CG11040 and ATTanz_1_1G15490 and ATTanz_1_1G42390 and ATTanz_1_1G59910 and ATTanz_1_1G70640 and ATTanz_1_2G14190 and ATTanz_1_2G29960 and ATTanz_1_3G30260 and ATTanz_1_3G46540 and ATTanz_1_4G14150 and AtCg00070 and AtCg00080 and AtCg00220 and AtCg00270 and AtCg00300 and AtCg00550 and AtCg00560 and AtCg00570 and AtCg00580 and AtCg00690 and AtCg00700 | -
photosystem II | 2 H2O, water [chloroplast] + 4 H+, proton [chloroplast] + 4 Photon [chloroplast] + 2 Plastoquinone-9 [chloroplast] + 0.00847227 prot_G00024 [chloroplast] + 0.00585607 prot_G00137 [chloroplast] + 0.00852701 prot_G00232 [chloroplast] + 0.0043989 prot_G00284 [chloroplast] + 0.00411388 prot_G00503 [chloroplast] + 0.00354605 prot_G00579 [chloroplast] + 0.0105973 prot_G00800 [chloroplast] + 0.00334461 prot_G00816 [chloroplast] + 0.00747528 prot_G01199 [chloroplast] + 0.0033811 prot_G01568 [chloroplast] + 0.0266649 prot_G01696 [chloroplast] + 0.0170967 prot_G01717 [chloroplast] + 0.0118793 prot_G01726 [chloroplast] + 0.0144323 prot_P56761 [chloroplast] + 0.00342562 prot_P56779 [chloroplast] + 0.00150243 prot_P56781 [chloroplast] + 0.0025454 prot_P56782 [chloroplast] + 0.00239724 prot_P56790 [chloroplast] + 0.00163125 prot_P60129 [chloroplast] + 0.00139477 prot_P61839 [chloroplast] + 0.00161446 prot_P62095 [chloroplast] + 0.00152104 prot_P62100 [chloroplast] + 0.00138054 prot_P62109 [chloroplast] + 0.00172321 prot_P62113 [chloroplast] => O2, oxygen [chloroplast] + 4 H+, proton [thylakoidLumen] + 2 Plastoquinol-9 [chloroplast] | several | 1.10.3.9 | ATTanz_1_CG10040 and ATTanz_1_CG10590 and ATTanz_1_CG10940 and ATTanz_1_CG11150 and ATTanz_1_1G15490 and ATTanz_1_1G42390 and ATTanz_1_1G59910 and ATTanz_1_1G70640 and ATTanz_1_2G14190 and ATTanz_1_2G29960 and ATTanz_1_3G30260 and ATTanz_1_3G46540 and ATTanz_1_4G14150 and AtCg00070 and AtCg00080 and AtCg00220 and AtCg00270 and AtCg00300 and AtCg00550 and AtCg00560 and AtCg00570 and AtCg00580 and AtCg00690 and AtCg00700 | -
photosystem II | 2 H2O, water [chloroplast] + 4 H+, proton [chloroplast] + 4 Photon [chloroplast] + 2 Plastoquinone-9 [chloroplast] + 0.00847227 prot_G00024 [chloroplast] + 0.00585607 prot_G00137 [chloroplast] + 0.00852701 prot_G00232 [chloroplast] + 0.0043989 prot_G00284 [chloroplast] + 0.00411388 prot_G00503 [chloroplast] + 0.00354605 prot_G00579 [chloroplast] + 0.0105973 prot_G00800 [chloroplast] + 0.00334461 prot_G00816 [chloroplast] + 0.00747528 prot_G01199 [chloroplast] + 0.0170967 prot_G01639 [chloroplast] + 0.0266649 prot_G01696 [chloroplast] + 0.0118793 prot_G01726 [chloroplast] + 0.0033811 prot_G01740 [chloroplast] + 0.0144323 prot_P56761 [chloroplast] + 0.00342562 prot_P56779 [chloroplast] + 0.00150243 prot_P56781 [chloroplast] + 0.0025454 prot_P56782 [chloroplast] + 0.00239724 prot_P56790 [chloroplast] + 0.00163125 prot_P60129 [chloroplast] + 0.00139477 prot_P61839 [chloroplast] + 0.00161446 prot_P62095 [chloroplast] + 0.00152104 prot_P62100 [chloroplast] + 0.00138054 prot_P62109 [chloroplast] + 0.00172321 prot_P62113 [chloroplast] => O2, oxygen [chloroplast] + 4 H+, proton [thylakoidLumen] + 2 Plastoquinol-9 [chloroplast] | several | 1.10.3.9 | ATTanz_1_CG10040 and ATTanz_1_CG10590 and ATTanz_1_CG10930 and ATTanz_1_CG11160 and ATTanz_1_1G15490 and ATTanz_1_1G42390 and ATTanz_1_1G59910 and ATTanz_1_1G70640 and ATTanz_1_2G14190 and ATTanz_1_2G29960 and ATTanz_1_3G30260 and ATTanz_1_3G46540 and ATTanz_1_4G14150 and AtCg00070 and AtCg00080 and AtCg00220 and AtCg00270 and AtCg00300 and AtCg00550 and AtCg00560 and AtCg00570 and AtCg00580 and AtCg00690 and AtCg00700 | -
photosystem II | 2 H2O, water [chloroplast] + 4 H+, proton [chloroplast] + 4 Photon [chloroplast] + 2 Plastoquinone-9 [chloroplast] + 0.00847227 prot_G00024 [chloroplast] + 0.00585607 prot_G00137 [chloroplast] + 0.00852701 prot_G00232 [chloroplast] + 0.0043989 prot_G00284 [chloroplast] + 0.00411388 prot_G00503 [chloroplast] + 0.00354605 prot_G00579 [chloroplast] + 0.0105973 prot_G00800 [chloroplast] + 0.00334461 prot_G00816 [chloroplast] + 0.00747528 prot_G01199 [chloroplast] + 0.0162694 prot_G01576 [chloroplast] + 0.0266649 prot_G01696 [chloroplast] + 0.0118793 prot_G01726 [chloroplast] + 0.0033811 prot_G01765 [chloroplast] + 0.0144323 prot_P56761 [chloroplast] + 0.00342562 prot_P56779 [chloroplast] + 0.00150243 prot_P56781 [chloroplast] + 0.0025454 prot_P56782 [chloroplast] + 0.00239724 prot_P56790 [chloroplast] + 0.00163125 prot_P60129 [chloroplast] + 0.00139477 prot_P61839 [chloroplast] + 0.00161446 prot_P62095 [chloroplast] + 0.00152104 prot_P62100 [chloroplast] + 0.00138054 prot_P62109 [chloroplast] + 0.00172321 prot_P62113 [chloroplast] => O2, oxygen [chloroplast] + 4 H+, proton [thylakoidLumen] + 2 Plastoquinol-9 [chloroplast] | several | 1.10.3.9 | ATTanz_1_CG10040 and ATTanz_1_CG10590 and ATTanz_1_CG10730 and ATTanz_1_CG11360 and ATTanz_1_1G15490 and ATTanz_1_1G42390 and ATTanz_1_1G59910 and ATTanz_1_1G70640 and ATTanz_1_2G14190 and ATTanz_1_2G29960 and ATTanz_1_3G30260 and ATTanz_1_3G46540 and ATTanz_1_4G14150 and AtCg00070 and AtCg00080 and AtCg00220 and AtCg00270 and AtCg00300 and AtCg00550 and AtCg00560 and AtCg00570 and AtCg00580 and AtCg00690 and AtCg00700 | -
photosystem II | 2 H2O, water [chloroplast] + 4 H+, proton [chloroplast] + 4 Photon [chloroplast] + 2 Plastoquinone-9 [chloroplast] + 0.00847227 prot_G00024 [chloroplast] + 0.00585607 prot_G00137 [chloroplast] + 0.00852701 prot_G00232 [chloroplast] + 0.0043989 prot_G00284 [chloroplast] + 0.00411388 prot_G00503 [chloroplast] + 0.00354605 prot_G00579 [chloroplast] + 0.00334461 prot_G00816 [chloroplast] + 0.00721216 prot_G01079 [chloroplast] + 0.0106338 prot_G01365 [chloroplast] + 0.0033811 prot_G01664 [chloroplast] + 0.0118793 prot_G01706 [chloroplast] + 0.0170967 prot_G01731 [chloroplast] + 0.014829 prot_G01779 [chloroplast] + 0.0144323 prot_P56761 [chloroplast] + 0.00342562 prot_P56779 [chloroplast] + 0.00150243 prot_P56781 [chloroplast] + 0.0025454 prot_P56782 [chloroplast] + 0.00239724 prot_P56790 [chloroplast] + 0.00163125 prot_P60129 [chloroplast] + 0.00139477 prot_P61839 [chloroplast] + 0.00161446 prot_P62095 [chloroplast] + 0.00152104 prot_P62100 [chloroplast] + 0.00138054 prot_P62109 [chloroplast] + 0.00172321 prot_P62113 [chloroplast] => O2, oxygen [chloroplast] + 4 H+, proton [thylakoidLumen] + 2 Plastoquinol-9 [chloroplast] | several | 1.10.3.9 | ATTanz_1_CG10190 and ATTanz_1_CG10430 and ATTanz_1_CG11260 and ATTanz_1_CG11450 and ATTanz_1_1G15490 and ATTanz_1_1G42390 and ATTanz_1_1G59910 and ATTanz_1_1G70640 and ATTanz_1_2G14190 and ATTanz_1_2G29960 and ATTanz_1_3G30260 and ATTanz_1_4G28350 and ATTanz_1_5G66040 and AtCg00070 and AtCg00080 and AtCg00220 and AtCg00270 and AtCg00300 and AtCg00550 and AtCg00560 and AtCg00570 and AtCg00580 and AtCg00690 and AtCg00700 | -

Subsystem: Lightreactions